Folate Metabolism in Afipia birgiae 34632
Subsystem of EMBL GEMs Afipia birgiae 34632, a genome-scale metabolic model of Afipia birgiae 34632. It holds 14 reactions and 11 genes.
The model file names no subsystems; reactions are grouped by the subsystem or pathway that their identifiers have in BiGG, VMH, KEGG or MetaCyc, so a group may be only a fragment of its pathway.

- Glycolaldehyde + H2O + NAD+ => Glycolate + 2 H+ + NADH in the cytosol. Glycolaldehyde dehydrogenase (EC 1.2.1.21), encoded by WP_019195363.1 or WP_040425851.1.
- ATP + 2 Amino 4 hydroxy 6 hydroxymethyl 7 8 dihydropteridine => AMP + H+ + 2 Amino 4 hydroxy 6 hydroxymethyl 7 8 dihydropteridine diphosphate in the cytosol. 2-amino-4-hydroxy-6-hydroxymethyldihydropteridine diphosphokinase, encoded by WP_019197894.1.
- 4-Aminobenzoate + 2 Amino 4 hydroxy 6 hydroxymethyl 7 8 dihydropteridine diphosphate => Dihydropteroate + Diphosphate in the cytosol. Dihydropteroate synthase (EC 2.5.1.15), encoded by WP_019197892.1 or WP_019197894.1.
- 5,10-Methylenetetrahydrofolate + NADP+ <=> 5,10-Methenyltetrahydrofolate + NADPH in the cytosol. Methylenetetrahydrofolate dehydrogenase (NADP) (EC 1.5.1.5), encoded by WP_019199176.1.
- H2O + 5,10-Methenyltetrahydrofolate <=> 10-Formyltetrahydrofolate + H+ in the cytosol. Methenyltetrahydrofolate cyclohydrolase (EC 3.5.4.9), encoded by WP_019199176.1.
- 10-Formyltetrahydrofolate + H2O => Formate + H+ + 5,6,7,8-Tetrahydrofolate in the cytosol. Formyltetrahydrofolate deformylase (EC 3.5.1.10), encoded by WP_019198233.1.
- H2O + 5,10-Methenyltetrahydrofolate => 5-Formyltetrahydrofolate + H+ in the cytosol. Tetrahydrofolate aminomethyltransferase (EC 2.1.2.10), encoded by WP_019196806.1.
- 5-Formyltetrahydrofolate + H+ => H2O + 5,10-Methenyltetrahydrofolate in the cytosol. Aminomethyltransferase (EC 2.1.2.10), encoded by WP_019195441.1.
- 5-Formyltetrahydrofolate + ATP => ADP + 5,10-Methenyltetrahydrofolate + Phosphate in the cytosol. 5 formethyltetrahydrofolate cyclo ligase (EC 6.3.3.2), encoded by WP_019195441.1.
- 5,10-Methylenetetrahydrofolate + NAD+ => 5,10-Methenyltetrahydrofolate + NADH in the cytosol. Methylenetetrahydrofolate dehydrogenase  NAD (EC 1.5.1.15), encoded by WP_019199547.1.
- 2 H+ + 5,10-Methylenetetrahydrofolate + NADH => 5-Methyltetrahydrofolate + NAD+ in the cytosol. 5,10-methylenetetrahydrofolate reductase (NADH) (EC 1.5.1.20), encoded by WP_040427685.1.
- H+ + 5,10-Methylenetetrahydrofolate + NADH => 5-Methyltetrahydrofolate + NAD+ in the cytosol. 5,10-methylenetetrahydrofolate reductase (NADH) (EC 1.5.1.20), encoded by WP_040427685.1.
- 7,8-Dihydrofolate + NADP+ <=> NADPH + Folate in the cytosol. Dihydrofolate reductase, encoded by WP_040426336.1.
- NADPH + Folate => 7,8-Dihydrofolate + NADP+ in the cytosol. Folate reductase (EC 1.5.1.3), encoded by WP_040426336.1.